Terpenoid backbone biosynthesis in Streptococcus mutans 15JP3
Subsystem of AGORA2 Streptococcus mutans 15JP3, a genome-scale metabolic model of Streptococcus mutans 15JP3, version 2.01. It holds 6 reactions and 3 genes.

- 4-(cytidine 5-diphospho)-2-C-methyl-D-erythritol + ATP -> 2-phospho-4-(cytidine 5-diphospho)-2-C-methyl-D-erythritol + ADP + proton in the cytosol. 4-(cytidine 5-diphospho)-2-C-methyl-D-erythritol kinase (EC 2.7.1.148), encoded by SMU20_RS00860.
- Farnesyl diphosphate + 3 Isopentenyl diphosphate -> all-trans-Hexaprenyl diphosphate + 3 Diphosphate in the cytosol. Hexaprenyl-pyrophosphate-synthase (EC 2.5.1.83), no gene assigned.
- all-trans-Hexaprenyl diphosphate + Isopentenyl diphosphate -> all-trans-Heptaprenyl diphosphate + Diphosphate in the cytosol. trans-hexaprenyltranstransferase (EC 2.5.1.30), no gene assigned.
- all-trans-Heptaprenyl diphosphate + Isopentenyl diphosphate -> all-trans-Octaprenyl diphosphate + Diphosphate in the cytosol. all-trans-Heptaprenyltransferase (EC 2.5.1.90), no gene assigned.
- Dimethylallyl diphosphate + Leachianone G <-> Diphosphate + Sophoraflavanone G in the cytosol. dimethylallyl-diphosphate:leachianone-G 2-dimethylallyltransferase, encoded by SMU20_RS09270.
- Water + O2 + Prenyl-L-cysteine -> L-cysteine + Hydrogen peroxide + Prenal in the cytosol. S-prenyl-L-cysteine:oxygen oxidoreductase, encoded by msrA [WP_002264952.1].